Riboflavin metabolism in Gardnerella sp. KA00735
Subsystem of 1973156.3 (emmamglass/bacterialvaginosis_interactions), a genome-scale metabolic model of Gardnerella sp. KA00735. It holds 4 reactions and 4 genes.
The model file names no subsystems; reactions are grouped by the subsystem or pathway that their identifiers have in BiGG, VMH, KEGG or MetaCyc, so a group may be only a fragment of its pathway.
Identifiers like mkc:kam1_59 are KEGG genes, often of other species, which seem to stand in for this genome's matching genes.

1. 5-amino-6-(5-phosphoribitylamino)uracil phosphatase (rxn31834_c), EC 3.1.3.-, 3.1.3.104
   5-Amino-6--5-phosphoribitylaminouracil + H2O -> 4--1-D-Ribitylamino-5-aminouracil + Phosphate  (cytosol)
   Genes: mkc:kam1_59 or clt:CM240_0372

2. ATP:riboflavin 5'-phosphotransferase (rxn32424_c), EC 2.7.1.26
   Riboflavin + ATP <-> ADP + FMN  (cytosol)
   Genes: gva:HMPREF0424_0288 or sbr:SY1_23010

3. ATP:FMN adenylyltransferase (rxn33129_c), EC 2.7.7.2
   ATP + FMN -> FAD + PPi  (cytosol)
   Genes: gva:HMPREF0424_0288 or sbr:SY1_23010

4. FAD nucleotidohydrolase (rxn00121_c), EC 3.6.1.18, 3.6.1.9
   FAD + H2O -> FMN + AMP + 2 H+  (cytosol)